Organism: Yersinia pestis
Category: Metabolite Pathway / Metabolic
Propagated by homology from SMP0653498

Description
The metabolism of 1-Acyl-sn-glycero-3-phosphoethanolamine compounds represents a tightly coordinated sequence of biosynthetic and degradative processes that connect lipid metabolism with central carbon pathways such as glycolysis. The pathway typically begins with the formation of glycerol 3-phosphate, generated through the NADPH-dependent reduction of dihydroxyacetone phosphate (DHAP) by glycerol-3-phosphate dehydrogenase, linking the lipid pathway to glycolytic intermediates. This glycerol 3-phosphate then serves as a foundational scaffold for phospholipid biosynthesis. In the first acylation step, glycerol-3-phosphate acyltransferase transfers an acyl group from a corresponding acyl-CoA (such as lauroyl-, myristoyl-, or palmitoyl-CoA) to the sn-1 position, producing a lysophosphatidic acid (LysoPA) species. A second acyl chain, typically unsaturated, is added at the sn-2 position by 1-acylglycerol-3-phosphate O-acyltransferase, forming a fully acylated phosphatidic acid (PA). This PA is then activated by CDP-diglyceride synthetase using cytidine triphosphate (CTP) to yield CDP-diacylglycerol (CDP-DG), a key intermediate in the biosynthesis of phospholipids. Through the action of phosphatidylserine synthase, L-serine is incorporated to form phosphatidylserine (PS), which is subsequently decarboxylated by phosphatidylserine decarboxylase to produce phosphatidylethanolamine (PE). This PE can then undergo N-acylation of its ethanolamine headgroup, catalyzed by phospholipase A1, which transfers an additional acyl group (often saturated) from an acyl-CoA to form 1-Acyl-sn-glycero-3-phosphoethanolamine (N-acyl-PE). At this point, the N-acyl-PE molecule may function as a membrane-associated signaling or structural lipid. However, it can also be routed back into central metabolism. Glycerophosphoryl diester phosphodiesterase hydrolyzes the compound to yield 1-acyl-sn-glycerol 3-phosphate, ethanolamine, and a proton. The liberated ethanolamine is further catabolized by ethanolamine ammonia-lyase, which converts it into acetaldehyde and ammonia. Acetaldehyde is then oxidized by acetaldehyde dehydrogenase in the presence of NAD⁺ and Coenzyme A to form acetyl-CoA, a core metabolic intermediate that feeds directly into the TCA cycle or glycolysis via the acetyl-CoA.

Pathway: 1-Acyl-sn-glycero-3-phosphoglycerol (N-C14:1) metabolism (SMP0699199)